De Novo Triacylglycerol Biosynthesis TG(8:0/8:0/i-22:0) (SMP0106505, PW107546)

Organism: Rattus norvegicus
Category: Metabolite Pathway / Metabolic

Summary
A triglyceride (TG, triacylglycerol, TAG, or triacylglyceride) is an ester derived from glycerol and three fatty acids. Triglycerides are the main constituents of body fat in humans and other animals, as well as vegetable fat. They are also present in the blood to enable the bidirectional transference of adipose fat and blood glucose from the liver, and are a major component of human skin oils (Wikipedia). De novo biosynthesis of triglycerides is also known as the phosphatidic acid pathway, and it is mainly associated with the liver and adipose tissue. All membrane-localized enzymes are coloured dark green in the image. First, dihydroxyacetone phosphate (or glycerone phosphate) from glycolysis is used by the cytosolic enzyme glycerol-3-phosphate dehydrogenase [NAD(+)] to synthesize sn-glycerol 3-phosphate. Second, the mitochondrial outer membrane enzyme glycerol-3-phosphate acyltransferase esterifies an acyl-group to the sn-1 position of sn-glycerol 3-phosphate to form 1-acyl-sn-glycerol 3-phosphate (lysophosphatidic acid or LPA). The next three steps are localized to the endoplasmic reticulum membrane. The enzyme 1-acyl-sn-glycerol-3-phosphate acyltransferase converts LPA into phosphatidic acid (1,2-diacyl-sn-glycerol 3-phosphate) by esterifying an acyl-group to the sn-2 position of the glycerol backbone. Next, magnesium-dependent phosphatidate phosphatase catalyzes the conversion of phosphatidic acid into diacylglycerol. Last, the enzyme diacylglycerol O-acyltransferase synthesizes triacylglycerol from diacylglycerol and a fatty acyl-CoA.

Proteins
Glycerol-3-phosphate dehydrogenase [NAD(+)] (Gpd1l, D3ZAP9); Glycerol-3-phosphate acyltransferase 2, mitochondrial (Gpat2, D3ZI76); 1-acylglycerol-3-phosphate O-acyltransferase 1; Lipin 2; Diacylglycerol O-acyltransferase 1 (Dgat1, Q9ERM3)

Metabolites
Coenzyme A; DG(8:0/8:0/0:0); Dihydroxyacetone phosphate; Glycerol 3-phosphate; Hydrogen Ion; Isodocosanoyl-CoA; LPA(8:0/0:0); NAD; NADH; Octanoyl-CoA; PA(8:0/8:0); Phosphate; TG(8:0/8:0/i-22:0); Water

Steps
1. NADH + Dihydroxyacetone phosphate + Hydrogen Ion => NAD + Glycerol 3-phosphate; catalysed by Glycerol-3-phosphate dehydrogenase [NAD(+)], cytoplasmic (Gpd1l)
2. Octanoyl-CoA + Glycerol 3-phosphate => Coenzyme A + LPA(8:0/0:0); catalysed by Glycerol-3-phosphate acyltransferase 2, mitochondrial (Gpat2)
3. Transport: LPA(8:0/0:0) [Mitochondrial Outer Membrane] => LPA(8:0/0:0) [Endoplasmic Reticulum Membrane]
4. LPA(8:0/0:0) + Octanoyl-CoA => Coenzyme A + PA(8:0/8:0); catalysed by 1-acylglycerol-3-phosphate O-acyltransferase 1
5. PA(8:0/8:0) + Water => DG(8:0/8:0/0:0) + Phosphate; catalysed by Lipin 2
6. DG(8:0/8:0/0:0) + Isodocosanoyl-CoA => Coenzyme A + TG(8:0/8:0/i-22:0); catalysed by Diacylglycerol O-acyltransferase (Dgat1)

Linked pathways
Glycolysis via Dihydroxyacetone phosphate

References
PMID 15057822, PMID 22673903